Phenylalanine, tyrosine and tryptophan biosynthesis in an organism or community that the file does not name
Subsystem of GCF_964250005.1 (pascalaldo/bigg_models_data), a genome-scale metabolic model of an organism or community that the file does not name. It holds 4 reactions and 4 genes.
The model file names no subsystems; reactions are grouped by the subsystem or pathway that their identifiers have in BiGG, VMH, KEGG or MetaCyc, so a group may be only a fragment of its pathway.

- Chorismate + Ammonium => Anthranilate + H2O + H+ + Pyruvate in the cytosol. Anthranilate synthase 2 (EC 4.1.3.27), encoded by CLOINNGCF_964250005_08290 and CLOINNGCF_964250005_08295.
- L-Arogenate + Nicotinamide adenine dinucleotide => CO2 + H+ + Nicotinamide adenine dinucleotide - reduced + L-Tyrosine in the cytosol. ARNO, encoded by CLOINNGCF_964250005_04085.
- L-Arogenate => CO2 + H2O + L-Phenylalanine in the cytosol. L-Arogenate hydro-lyase (EC 4.2.1.51, 4.2.1.91), encoded by CLOINNGCF_964250005_04060.
- 3-(4-Hydroxyphenyl)pyruvate + H+ <=> 4-Hydroxyphenylacetaldehyde + CO2 in the cytosol. C4HP, no gene assigned.